L-tryptophan degradation V (side chain pathway) in an organism or community that the file does not name
Subsystem of SRR22360817_bin.11 (ParkinsonLab/Chicken_microbiome), a genome-scale metabolic model of an organism or community that the file does not name. It holds 46 reactions and 2 genes.
The model file names no subsystems; reactions are grouped by the subsystem or pathway that their identifiers have in BiGG, VMH, KEGG or MetaCyc, so a group may be only a fragment of its pathway.

- NAD + Ethanol <-> H+ + NADH + Acetaldehyde in the cytosol. Ethanol:NAD+ oxidoreductase (EC 1.1.1.1), encoded by k141_10437_9161_8016.
- H2O + NAD + Acetaldehyde -> 2 H+ + NADH + Acetate in the cytosol. Acetaldehyde:NAD+ oxidoreductase (EC 1.2.1.5), encoded by k141_10437_6814_5387.
- H2O + NADP + Acetaldehyde -> 2 H+ + Acetate + NADPH in the cytosol. Acetaldehyde:NADP+ oxidoreductase (EC 1.2.1.5), encoded by k141_10437_6814_5387.
- 2 H+ + NADH + beta-Alanine <-> H2O + NAD + 3-Aminopropanal in the cytosol. 3-aminopropanal:NAD+ oxidoreductase (EC 1.2.1.5), encoded by k141_10437_6814_5387.
- NAD + Glycerol <-> H+ + NADH + D-Glyceraldehyde in the cytosol. Glycerol:NAD+ oxidoreductase (EC 1.1.1.1), encoded by k141_10437_9161_8016.
- NAD + Retinol <-> H+ + NADH + Retinal in the cytosol. Retinol:NAD+ oxidoreductase (EC 1.1.1.1), encoded by k141_10437_9161_8016.
- H+ + NADH + Propanal <-> NAD + Optal in the cytosol. Propane-1,3-diol:NAD+ 1-oxidoreductase (EC 1.1.1.1), encoded by k141_10437_9161_8016.
- NAD + 2-phenylethanol <-> H+ + NADH + alpha-Tolualdehyde in the cytosol. Phenylethylalcohol:NAD+ oxidoreductase (EC 1.1.1.1), encoded by k141_10437_9161_8016.
- H2O + NAD + alpha-Tolualdehyde <-> H+ + NADH + PACT in the cytosol. Phenylacetaldehyde:NAD+ oxidoreductase (EC 1.2.1.5), encoded by k141_10437_6814_5387.
- H2O + NADP + alpha-Tolualdehyde <-> H+ + NADPH + PACT in the cytosol. Aldehyde:NADP+ oxidoreductase (EC 1.2.1.5), encoded by k141_10437_6814_5387.
- H2O + NAD + Protocatechuatealdehyde <-> 2 H+ + NADH + Homoprotocatechuate in the cytosol. 3,4-Dihydroxyphenylacetaldehyde:NAD+ oxidoreductase (EC 1.2.1.29), encoded by k141_10437_6814_5387.
- H2O + NADP + Protocatechuatealdehyde <-> 2 H+ + NADPH + Homoprotocatechuate in the cytosol. 3,4-Dihydroxyphenylacetaldehyde:NADP+ oxidoreductase (EC 1.2.1.5), encoded by k141_10437_6814_5387.
- NAD + Tyrosol <-> H+ + NADH + 4-Hydroxyphenylacetaldehyde in the cytosol. 4-Hydroxyphenylethanol:NAD+ oxidoreductase (EC 1.1.1.1), encoded by k141_10437_9161_8016.
- H2O + NAD + 4-Hydroxyphenylacetaldehyde <-> 2 H+ + NADH + 4-Hydroxyphenylacetate in the cytosol. 4-Hydroxyphenylacetaldehyde:NAD+ oxidoreductase (EC 1.2.1.29), encoded by k141_10437_6814_5387.
- H2O + NADP + 4-Hydroxyphenylacetaldehyde <-> 2 H+ + NADPH + 4-Hydroxyphenylacetate in the cytosol. 4-Hydroxyphenylacetaldehyde:NADP+ oxidoreductase (EC 1.2.1.5), encoded by k141_10437_6814_5387.
- NAD + 5beta-Cholestane-3alpha,7alpha,26-triol <-> H+ + NADH + 3alpha,7alpha-Dihydroxy-5beta-cholestan-26-al in the cytosol. rxn03282 (EC 1.1.1.1), encoded by k141_10437_9161_8016.
- NAD + 3,4-Dihydroxyphenylethyleneglycol <-> H+ + NADH + 3,4-Dihydroxymandelaldehyde in the cytosol. 3,4-Dihydroxyphenylethyleneglycol:NAD+ oxidoreductase (EC 1.1.1.1), encoded by k141_10437_9161_8016.
- H2O + NAD + 3,4-Dihydroxymandelaldehyde <-> 2 H+ + NADH + Dihydroxymandelic acid in the cytosol. 3,4-Dihydroxymandelaldehyde:NAD+ oxidoreductase (EC 1.2.1.5), encoded by k141_10437_6814_5387.
- H2O + NADP + 3,4-Dihydroxymandelaldehyde <-> 2 H+ + NADPH + Dihydroxymandelic acid in the cytosol. 3,4-Dihydroxymandelaldehyde:NADP+ oxidoreductase (EC 1.2.1.5), encoded by k141_10437_6814_5387.
- H2O + NAD + 3-Methoxy-4-hydroxyphenylacetaldehyde <-> 2 H+ + NADH + Homovanillate in the cytosol. 3-Methoxy-4-hydroxyphenylacetaldehyde:NAD+ oxidoreductase (EC 1.2.1.5), encoded by k141_10437_6814_5387.
- H2O + NADP + 3-Methoxy-4-hydroxyphenylacetaldehyde <-> 2 H+ + NADPH + Homovanillate in the cytosol. 3-Methoxy-4-hydroxyphenylacetaldehyde:NADP+ oxidoreductase (EC 1.2.1.5), encoded by k141_10437_6814_5387.
- H2O + NAD + 3-Methoxy-4-hydroxyphenylglycolaldehyde <-> 2 H+ + NADH + Vanillylmandelic acid in the cytosol. 3-Methoxy-4-hydroxyphenylglycolaldehyde:NAD+ oxidoreductase (EC 1.2.1.5), encoded by k141_10437_6814_5387.
- H2O + NADP + 3-Methoxy-4-hydroxyphenylglycolaldehyde <-> 2 H+ + NADPH + Vanillylmandelic acid in the cytosol. 3-Methoxy-4-hydroxyphenylglycolaldehyde:NADP+ oxidoreductase (EC 1.2.1.5), encoded by k141_10437_6814_5387.
- H2O + NAD + Methylimidazoleacetaldehyde <-> 2 H+ + NADH + Methylimidazoleacetate in the cytosol. 3-Methylimidazole acetaldehyde:NAD+ oxidoreductase (EC 1.2.1.5), encoded by k141_10437_6814_5387.
- NAD + Isoamyl alcohol <-> H+ + NADH + 3-Methylbutanal in the cytosol. 3-Methylbutanol:NAD(P) oxidoreductase (EC 1.1.1.1), encoded by k141_10437_9161_8016.
- NAD + 1-Naphthalenemethanol <-> H+ + NADH + 1-Naphthaldehyde in the cytosol. 1-hydroxymethylnaphthalene:NAD+ oxidoreductase (EC 1.1.1.1), encoded by k141_10437_9161_8016.
- NAD + (2-Naphthyl)methanol <-> H+ + NADH + 2-Naphthaldehyde in the cytosol. (2-naphthyl)methanol:NAD+ oxidoreductase (EC 1.1.1.1), encoded by k141_10437_9161_8016.
- NAD + Chloral hydrate -> 2 H+ + NADH + Trichloroacetate in the cytosol. Chloral:NAD(P)+ oxidoreductase (EC 1.2.1.5), encoded by k141_10437_6814_5387.
- H+ + NADH + Chloral hydrate -> H2O + NAD + Trichloroethanol in the cytosol. Trichloroethanol:NAD+ oxidoreductase (EC 1.1.1.1), encoded by k141_10437_9161_8016.
- H2O + NAD + Butanal -> 2 H+ + NADH + Butyrate in the cytosol. aldehyde dehydrogenase [NAD(P)+] (EC 1.2.1.5), encoded by k141_10437_6814_5387.
- H2O + NADP + Indoleacetaldehyde <-> 2 H+ + NADPH + Indoleacetate in the cytosol. aldehyde dehydrogenase (indole-3-acetaldehyde, NADP), mitochondrial (EC 1.2.1.5), encoded by k141_10437_6814_5387.
- H2O + NAD + Decanal <-> 2 H+ + NADH + Decanoate in the cytosol. aldehyde dehydrogenase [NAD(P)+] (EC 1.2.1.5), encoded by k141_10437_6814_5387.
- H2O + NAD + Dodecanal <-> 2 H+ + NADH + ddca in the cytosol. aldehyde dehydrogenase [NAD(P)+] (EC 1.2.1.5), encoded by k141_10437_6814_5387.
- H2O + NAD + tetradecanal <-> 2 H+ + NADH + Myristic acid in the cytosol. aldehyde dehydrogenase [NAD(P)+] (EC 1.2.1.5), encoded by k141_10437_6814_5387.
- H2O + NAD + pentanal <-> 2 H+ + NADH + Valerate in the cytosol. aldehyde dehydrogenase [NAD(P)+] (EC 1.2.1.5), encoded by k141_10437_6814_5387.
- H2O + NAD + hexanal <-> 2 H+ + NADH + Hexanoate in the cytosol. aldehyde dehydrogenase [NAD(P)+] (EC 1.2.1.5), encoded by k141_10437_6814_5387.
- H2O + NAD + Heptanal <-> 2 H+ + NADH + HPA in the cytosol. aldehyde dehydrogenase [NAD(P)+] (EC 1.2.1.5), encoded by k141_10437_6814_5387.
- H2O + NAD + nonanal <-> 2 H+ + NADH + Nonanoate in the cytosol. aldehyde dehydrogenase [NAD(P)+] (EC 1.2.1.5), encoded by k141_10437_6814_5387.
- H+ + NADH + Aldophosphamide <-> NAD + Alcophosphamide in the cytosol. alcophosphamide:NAD+ oxidoreductase (EC 1.1.1.1), encoded by k141_10437_9161_8016.
- H2O + NAD + Aldophosphamide <-> 2 H+ + NADH + Carboxyphosphamide in the cytosol. carboxyphosphamide:NAD+ oxidoreductase (EC 1.2.1.5), encoded by k141_10437_6814_5387.
- H2O + NADP + Aldophosphamide <-> 2 H+ + NADPH + Carboxyphosphamide in the cytosol. carboxyphosphamide:NADP+ oxidoreductase (EC 1.2.1.5), encoded by k141_10437_6814_5387.
- NAD + 2-Phenyl-1,3-propanediol monocarbamate <-> H+ + NADH + 3-Carbamoyl-2-phenylpropionaldehyde in the cytosol. 2-phenyl-1,3-propanediol monocarbamate:NAD+ oxidoreductase (EC 1.1.1.1), encoded by k141_10437_9161_8016.
- H2O + NAD + 3-Carbamoyl-2-phenylpropionaldehyde <-> 2 H+ + NADH + 3-Carbamoyl-2-phenylpropionic acid in the cytosol. 3-carbamoyl-2-phenylpropionaldehyde:NAD+ oxidoreductase (EC 1.2.1.5), encoded by k141_10437_6814_5387.
- NAD + 4-Hydroxy-5-phenyltetrahydro-1,3-oxazin-2-one <-> H+ + NADH + 5-Phenyl-1,3-oxazinane-2,4-dione in the cytosol. 4-hydroxy-5-phenyltetrahydro-1,3-oxazin-2-one:NAD+ oxidoreductase (EC 1.1.1.1), encoded by k141_10437_9161_8016.
- NAD + trans-3-Chloro-2-propene-1-ol <-> H+ + NADH + 3-Chloroallyl aldehyde in the cytosol. trans-3-Chloro-2-propene-1-ol:NAD+ oxidoreductase (EC 1.1.1.1), encoded by k141_10437_9161_8016.
- NAD + cis-3-Chloro-2-propene-1-ol <-> H+ + NADH + cis-3-Chloroallyl aldehyde in the cytosol. cis-3-Chloro-2-propene-1-ol:NAD+ oxidoreductase (EC 1.1.1.1), encoded by k141_10437_9161_8016.